ELEG2014-04.16 (LewisLabUCSD/celegans_reconciliation): sulfate activation for sulfonation
Organism: an organism or community that the file does not name
4 reactions and 3 genes.

1. Sulfate adenylyltransferase, EC 2.7.7.4
   sulfate + ATP → adenosine 5-phosphosulfate + diphosphate  (cytosol)
   Genes: pps-1

2. Adenylylsulfate kinase, EC 2.7.1.25
   adenosine 5-phosphosulfate + ATP → 2 H+ + phosphoadenosine-5-phosphosulfate + ADP  (cytosol)
   Genes: pps-1

3. 3'-Phospho-5'-adenylyl sulfate 3'-phosphohydrolase, EC 3.1.3.7
   phosphoadenosine-5-phosphosulfate + H2O → adenosine 5-phosphosulfate + phosphate  (cytosol)
   Genes: Y6B3B.5

4. 3'-Phospho-5'-adenylyl sulfate 3'-phosphohydrolase, EC 3.1.3.7
   phosphoadenosine-5-phosphosulfate + H2O → adenosine 5-phosphosulfate + phosphate  (mitochondrion)
   Genes: (tag-231) or (Y6B3B.5)

Genes: pps-1, Y6B3B.5, tag-231